Pathway: Fatty acid metabolism - Salinispira pacifica
KEGG pathway slr01212
Organism: Salinispira pacifica (Prokaryotes > Bacteria > Spirochaetota > Salinispira)
Projected from a reference pathway through KEGG orthologs, so not all of it need apply to this organism.
Class: Pathway map

Fatty acid biosynthesis, elongation (module M00083, complete in this genome)
1. Acetyl-[acyl-carrier protein] + Malonyl-[acyl-carrier protein] => Acetoacetyl-[acp]. Acetyl-[acyl-carrier protein] + Malonyl-[acyl-carrier protein] <=> Acetoacetyl-[acp] + CO2 + Acyl-carrier protein (R04355, EC 2.3.1.179, 2.3.1.41). Catalysed by 3-oxoacyl-[acyl-carrier-protein] synthase I: L21SP2_0414; 3-oxoacyl-[acyl-carrier-protein] synthase II: L21SP2_0155, L21SP2_0425, L21SP2_2898.
2. Acetoacetyl-[acp] => (3R)-3-Hydroxybutanoyl-[acyl-carrier protein]. (3R)-3-Hydroxybutanoyl-[acyl-carrier protein] + NADP+ <=> Acetoacetyl-[acp] + NADPH + H+ (R04533, EC 1.1.1.100). Catalysed by 3-oxoacyl-[acyl-carrier protein] reductase: L21SP2_0154, L21SP2_0415, L21SP2_1974.
3. (3R)-3-Hydroxybutanoyl-[acyl-carrier protein] => But-2-enoyl-[acyl-carrier protein]. (3R)-3-Hydroxybutanoyl-[acyl-carrier protein] <=> But-2-enoyl-[acyl-carrier protein] + H2O (R04428, EC 4.2.1.59). Catalysed by 3-hydroxyacyl-[acyl-carrier-protein] dehydratase: L21SP2_0422, L21SP2_1110.
4. But-2-enoyl-[acyl-carrier protein] => Butyryl-[acp]. Butyryl-[acp] + NAD+ <=> But-2-enoyl-[acyl-carrier protein] + NADH + H+ (R04429, EC 1.3.1.9). Catalysed by enoyl-[acyl-carrier protein] reductase / trans-2-enoyl-CoA reductase (NAD+): L21SP2_1616.
5. Butyryl-[acp] + Malonyl-[acyl-carrier protein] => 3-Oxohexanoyl-[acp]. Butyryl-[acp] + Malonyl-[acyl-carrier protein] <=> 3-Oxohexanoyl-[acp] + CO2 + Acyl-carrier protein (R04952, EC 2.3.1.179, 2.3.1.41). Catalysed by 3-oxoacyl-[acyl-carrier-protein] synthase I: L21SP2_0414; 3-oxoacyl-[acyl-carrier-protein] synthase II: L21SP2_0155, L21SP2_0425, L21SP2_2898.
6. 3-Oxohexanoyl-[acp] => (3R)-3-Hydroxyhexanoyl-[acyl-carrier protein]. (3R)-3-Hydroxyhexanoyl-[acyl-carrier protein] + NADP+ <=> 3-Oxohexanoyl-[acp] + NADPH + H+ (R04953, EC 1.1.1.100). Catalysed by 3-oxoacyl-[acyl-carrier protein] reductase: L21SP2_0154, L21SP2_0415, L21SP2_1974.
7. (3R)-3-Hydroxyhexanoyl-[acyl-carrier protein] => trans-Hex-2-enoyl-[acp]. (3R)-3-Hydroxyhexanoyl-[acyl-carrier protein] <=> trans-Hex-2-enoyl-[acp] + H2O (R04954, EC 4.2.1.59). Catalysed by 3-hydroxyacyl-[acyl-carrier-protein] dehydratase: L21SP2_0422, L21SP2_1110.
8. trans-Hex-2-enoyl-[acp] => Hexanoyl-[acp]. Hexanoyl-[acp] + NAD+ <=> trans-Hex-2-enoyl-[acp] + NADH + H+ (R04955, EC 1.3.1.9). Catalysed by enoyl-[acyl-carrier protein] reductase / trans-2-enoyl-CoA reductase (NAD+): L21SP2_1616.
9. Hexanoyl-[acp] + Malonyl-[acyl-carrier protein] => 3-Oxooctanoyl-[acp]. Hexanoyl-[acp] + Malonyl-[acyl-carrier protein] <=> 3-Oxooctanoyl-[acp] + CO2 + Acyl-carrier protein (R04957, EC 2.3.1.179, 2.3.1.41). Catalysed by 3-oxoacyl-[acyl-carrier-protein] synthase I: L21SP2_0414; 3-oxoacyl-[acyl-carrier-protein] synthase II: L21SP2_0155, L21SP2_0425, L21SP2_2898.
10. 3-Oxooctanoyl-[acp] => (3R)-3-Hydroxyoctanoyl-[acyl-carrier protein]. (3R)-3-Hydroxyoctanoyl-[acyl-carrier protein] + NADP+ <=> 3-Oxooctanoyl-[acp] + NADPH + H+ (R04536, EC 1.1.1.100). Catalysed by 3-oxoacyl-[acyl-carrier protein] reductase: L21SP2_0154, L21SP2_0415, L21SP2_1974.
11. (3R)-3-Hydroxyoctanoyl-[acyl-carrier protein] => trans-Oct-2-enoyl-[acp]. (3R)-3-Hydroxyoctanoyl-[acyl-carrier protein] <=> trans-Oct-2-enoyl-[acp] + H2O (R04537, EC 4.2.1.59). Catalysed by 3-hydroxyacyl-[acyl-carrier-protein] dehydratase: L21SP2_0422, L21SP2_1110.
12. trans-Oct-2-enoyl-[acp] => Octanoyl-[acp]. Octanoyl-[acp] + NAD+ <=> trans-Oct-2-enoyl-[acp] + NADH + H+ (R04958, EC 1.3.1.9). Catalysed by enoyl-[acyl-carrier protein] reductase / trans-2-enoyl-CoA reductase (NAD+): L21SP2_1616.
13. Octanoyl-[acp] + Malonyl-[acyl-carrier protein] => 3-Oxodecanoyl-[acp]. Octanoyl-[acp] + Malonyl-[acyl-carrier protein] <=> 3-Oxodecanoyl-[acp] + CO2 + Acyl-carrier protein (R04960, EC 2.3.1.179, 2.3.1.41). Catalysed by 3-oxoacyl-[acyl-carrier-protein] synthase I: L21SP2_0414; 3-oxoacyl-[acyl-carrier-protein] synthase II: L21SP2_0155, L21SP2_0425, L21SP2_2898.
14. 3-Oxodecanoyl-[acp] => (3R)-3-Hydroxydecanoyl-[acyl-carrier protein]. (3R)-3-Hydroxydecanoyl-[acyl-carrier protein] + NADP+ <=> 3-Oxodecanoyl-[acp] + NADPH (R04534, EC 1.1.1.100). Catalysed by 3-oxoacyl-[acyl-carrier protein] reductase: L21SP2_0154, L21SP2_0415, L21SP2_1974.
15. (3R)-3-Hydroxydecanoyl-[acyl-carrier protein] => trans-Dec-2-enoyl-[acp]. (3R)-3-Hydroxydecanoyl-[acyl-carrier protein] <=> trans-Dec-2-enoyl-[acp] + H2O (R04535, EC 4.2.1.59). Catalysed by 3-hydroxyacyl-[acyl-carrier-protein] dehydratase: L21SP2_0422, L21SP2_1110.
16. trans-Dec-2-enoyl-[acp] => Decanoyl-[acp]. Decanoyl-[acp] + NAD+ <=> trans-Dec-2-enoyl-[acp] + NADH + H+ (R04961, EC 1.3.1.9). Catalysed by enoyl-[acyl-carrier protein] reductase / trans-2-enoyl-CoA reductase (NAD+): L21SP2_1616.
17. Decanoyl-[acp] + Malonyl-[acyl-carrier protein] => 3-Oxododecanoyl-[acp]. Decanoyl-[acp] + Malonyl-[acyl-carrier protein] <=> 3-Oxododecanoyl-[acp] + CO2 + Acyl-carrier protein (R04963, EC 2.3.1.179, 2.3.1.41). Catalysed by 3-oxoacyl-[acyl-carrier-protein] synthase I: L21SP2_0414; 3-oxoacyl-[acyl-carrier-protein] synthase II: L21SP2_0155, L21SP2_0425, L21SP2_2898.
18. 3-Oxododecanoyl-[acp] => (3R)-3-Hydroxydodecanoyl-[acyl-carrier protein]. (3R)-3-Hydroxydodecanoyl-[acyl-carrier protein] + NADP+ <=> 3-Oxododecanoyl-[acp] + NADPH + H+ (R04964, EC 1.1.1.100). Catalysed by 3-oxoacyl-[acyl-carrier protein] reductase: L21SP2_0154, L21SP2_0415, L21SP2_1974.
19. (3R)-3-Hydroxydodecanoyl-[acyl-carrier protein] => trans-Dodec-2-enoyl-[acp]. (3R)-3-Hydroxydodecanoyl-[acyl-carrier protein] <=> trans-Dodec-2-enoyl-[acp] + H2O (R04965, EC 4.2.1.59). Catalysed by 3-hydroxyacyl-[acyl-carrier-protein] dehydratase: L21SP2_0422, L21SP2_1110.
20. trans-Dodec-2-enoyl-[acp] => Dodecanoyl-[acyl-carrier protein]. Dodecanoyl-[acyl-carrier protein] + NAD+ <=> trans-Dodec-2-enoyl-[acp] + NADH + H+ (R04724, EC 1.3.1.9). Catalysed by enoyl-[acyl-carrier protein] reductase / trans-2-enoyl-CoA reductase (NAD+): L21SP2_1616.
21. Dodecanoyl-[acyl-carrier protein] + Malonyl-[acyl-carrier protein] => 3-Oxotetradecanoyl-[acp]. Dodecanoyl-[acyl-carrier protein] + Malonyl-[acyl-carrier protein] <=> 3-Oxotetradecanoyl-[acp] + CO2 + Acyl-carrier protein (R04726, EC 2.3.1.179, 2.3.1.41). Catalysed by 3-oxoacyl-[acyl-carrier-protein] synthase I: L21SP2_0414; 3-oxoacyl-[acyl-carrier-protein] synthase II: L21SP2_0155, L21SP2_0425, L21SP2_2898.
22. 3-Oxotetradecanoyl-[acp] => (3R)-3-Hydroxytetradecanoyl-[acyl-carrier protein]. (3R)-3-Hydroxytetradecanoyl-[acyl-carrier protein] + NADP+ <=> 3-Oxotetradecanoyl-[acp] + NADPH + H+ (R04566, EC 1.1.1.100). Catalysed by 3-oxoacyl-[acyl-carrier protein] reductase: L21SP2_0154, L21SP2_0415, L21SP2_1974.
23. (3R)-3-Hydroxytetradecanoyl-[acyl-carrier protein] => trans-Tetradec-2-enoyl-[acp]. (3R)-3-Hydroxytetradecanoyl-[acyl-carrier protein] <=> trans-Tetradec-2-enoyl-[acp] + H2O (R04568, EC 4.2.1.59). Catalysed by 3-hydroxyacyl-[acyl-carrier-protein] dehydratase: L21SP2_0422, L21SP2_1110.
24. trans-Tetradec-2-enoyl-[acp] => Tetradecanoyl-[acp]. Tetradecanoyl-[acp] + NAD+ <=> trans-Tetradec-2-enoyl-[acp] + NADH + H+ (R04966, EC 1.3.1.9). Catalysed by enoyl-[acyl-carrier protein] reductase / trans-2-enoyl-CoA reductase (NAD+): L21SP2_1616.
25. Tetradecanoyl-[acp] + Malonyl-[acyl-carrier protein] => 3-Oxohexadecanoyl-[acp]. Tetradecanoyl-[acp] + Malonyl-[acyl-carrier protein] <=> 3-Oxohexadecanoyl-[acp] + CO2 + Acyl-carrier protein (R04968, EC 2.3.1.179, 2.3.1.41). Catalysed by 3-oxoacyl-[acyl-carrier-protein] synthase I: L21SP2_0414; 3-oxoacyl-[acyl-carrier-protein] synthase II: L21SP2_0155, L21SP2_0425, L21SP2_2898.
26. 3-Oxohexadecanoyl-[acp] => (3R)-3-Hydroxypalmitoyl-[acyl-carrier protein]. (3R)-3-Hydroxypalmitoyl-[acyl-carrier protein] + NADP+ <=> 3-Oxohexadecanoyl-[acp] + NADPH + H+ (R04543, EC 1.1.1.100). Catalysed by 3-oxoacyl-[acyl-carrier protein] reductase: L21SP2_0154, L21SP2_0415, L21SP2_1974.
27. (3R)-3-Hydroxypalmitoyl-[acyl-carrier protein] => trans-Hexadec-2-enoyl-[acp]. (3R)-3-Hydroxypalmitoyl-[acyl-carrier protein] <=> trans-Hexadec-2-enoyl-[acp] + H2O (R04544, EC 4.2.1.59). Catalysed by 3-hydroxyacyl-[acyl-carrier-protein] dehydratase: L21SP2_0422, L21SP2_1110.
28. trans-Hexadec-2-enoyl-[acp] => Hexadecanoyl-[acp]. Hexadecanoyl-[acp] + NAD+ <=> trans-Hexadec-2-enoyl-[acp] + NADH + H+ (R04969, EC 1.3.1.9). Catalysed by enoyl-[acyl-carrier protein] reductase / trans-2-enoyl-CoA reductase (NAD+): L21SP2_1616.

Fatty acid biosynthesis, initiation (module M00082, complete in this genome)
1. Acetyl-CoA => Malonyl-CoA. ATP + Acetyl-CoA + HCO3- <=> ADP + Orthophosphate + Malonyl-CoA (R00742, EC 6.4.1.2). Catalysed by acetyl-CoA carboxylase, biotin carboxylase subunit: L21SP2_1112; acetyl-CoA carboxylase carboxyl transferase subunit alpha: L21SP2_1114; acetyl-CoA carboxylase carboxyl transferase subunit beta: L21SP2_1113; acetyl-CoA carboxylase biotin carboxyl carrier protein: L21SP2_1111.
2. Malonyl-CoA => Malonyl-[acyl-carrier protein]. Malonyl-CoA + Acyl-carrier protein <=> CoA + Malonyl-[acyl-carrier protein] (R01626, EC 2.3.1.39). Catalysed by [acyl-carrier-protein] S-malonyltransferase: L21SP2_0413.
3. From the substrate of step 1: Acetyl-CoA => Acetyl-[acyl-carrier protein]. Reaction R01624. No gene is listed for this step.
4. Acetyl-[acyl-carrier protein] + Malonyl-[acyl-carrier protein] => Acetoacetyl-[acp]. Reaction R04355 (L21SP2_0414, L21SP2_0155, L21SP2_0425, L21SP2_2898), as in step 1 of module M00083.
Alternative to steps 3-4: Acetyl-CoA + Malonyl-[acyl-carrier protein] => Acetoacetyl-[acp]. Acetyl-CoA + Malonyl-[acyl-carrier protein] <=> Acetoacetyl-[acp] + CoA + CO2 (R10707, EC 2.3.1.180). Catalysed by 3-oxoacyl-[acyl-carrier-protein] synthase III: L21SP2_0151, L21SP2_0635, L21SP2_1973, L21SP2_1979, L21SP2_2892.

beta-Oxidation (module M00087, partly present)
1. Palmitoyl-CoA => trans-Hexadec-2-enoyl-CoA. Reaction R01279. No gene is listed for this step.
2. trans-Hexadec-2-enoyl-CoA <=> (S)-3-Hydroxyhexadecanoyl-CoA. (S)-3-Hydroxyhexadecanoyl-CoA <=> trans-Hexadec-2-enoyl-CoA + H2O (R04738, EC 4.2.1.17). Catalysed by 3-hydroxyacyl-CoA dehydrogenase / enoyl-CoA hydratase / 3-hydroxybutyryl-CoA epimerase: L21SP2_2377.
3. (S)-3-Hydroxyhexadecanoyl-CoA <=> 3-Oxopalmitoyl-CoA. (S)-3-Hydroxyhexadecanoyl-CoA + NAD+ <=> 3-Oxopalmitoyl-CoA + NADH + H+ (R04737, EC 1.1.1.35). Catalysed by 3-hydroxyacyl-CoA dehydrogenase / enoyl-CoA hydratase / 3-hydroxybutyryl-CoA epimerase: L21SP2_2377.
4. 3-Oxopalmitoyl-CoA <=> Tetradecanoyl-CoA + Acetyl-CoA. Tetradecanoyl-CoA + Acetyl-CoA <=> CoA + 3-Oxopalmitoyl-CoA (R03991, EC 2.3.1.16). Catalysed by acetyl-CoA acyltransferase: L21SP2_2376.
5. Tetradecanoyl-CoA => trans-Tetradec-2-enoyl-CoA. Reaction R03990. No gene is listed for this step.
6. trans-Tetradec-2-enoyl-CoA <=> (S)-3-Hydroxytetradecanoyl-CoA. (S)-3-Hydroxytetradecanoyl-CoA <=> trans-Tetradec-2-enoyl-CoA + H2O (R04740, EC 4.2.1.17). Catalysed by 3-hydroxyacyl-CoA dehydrogenase / enoyl-CoA hydratase / 3-hydroxybutyryl-CoA epimerase: L21SP2_2377.
7. (S)-3-Hydroxytetradecanoyl-CoA <=> 3-Oxotetradecanoyl-CoA. (S)-3-Hydroxytetradecanoyl-CoA + NAD+ <=> 3-Oxotetradecanoyl-CoA + NADH (R04739, EC 1.1.1.35). Catalysed by 3-hydroxyacyl-CoA dehydrogenase / enoyl-CoA hydratase / 3-hydroxybutyryl-CoA epimerase: L21SP2_2377.
8. 3-Oxotetradecanoyl-CoA <=> Lauroyl-CoA + Acetyl-CoA. Lauroyl-CoA + Acetyl-CoA <=> CoA + 3-Oxotetradecanoyl-CoA (R03858, EC 2.3.1.16). Catalysed by acetyl-CoA acyltransferase: L21SP2_2376.
9. Lauroyl-CoA => 2-trans-Dodecenoyl-CoA. Reaction R03857. No gene is listed for this step.
10. 2-trans-Dodecenoyl-CoA <=> (S)-3-Hydroxydodecanoyl-CoA. (S)-3-Hydroxydodecanoyl-CoA <=> 2-trans-Dodecenoyl-CoA + H2O (R04170, EC 4.2.1.17). Catalysed by 3-hydroxyacyl-CoA dehydrogenase / enoyl-CoA hydratase / 3-hydroxybutyryl-CoA epimerase: L21SP2_2377.
11. (S)-3-Hydroxydodecanoyl-CoA <=> 3-Oxododecanoyl-CoA. (S)-3-Hydroxydodecanoyl-CoA + NAD+ <=> 3-Oxododecanoyl-CoA + NADH + H+ (R04741, EC 1.1.1.35). Catalysed by 3-hydroxyacyl-CoA dehydrogenase / enoyl-CoA hydratase / 3-hydroxybutyryl-CoA epimerase: L21SP2_2377.
12. 3-Oxododecanoyl-CoA <=> Decanoyl-CoA + Acetyl-CoA. Decanoyl-CoA + Acetyl-CoA <=> CoA + 3-Oxododecanoyl-CoA (R04742, EC 2.3.1.16). Catalysed by acetyl-CoA acyltransferase: L21SP2_2376.
13. Decanoyl-CoA => trans-Dec-2-enoyl-CoA. Reaction R04754. No gene is listed for this step.
14. trans-Dec-2-enoyl-CoA <=> (S)-Hydroxydecanoyl-CoA. (S)-Hydroxydecanoyl-CoA <=> trans-Dec-2-enoyl-CoA + H2O (R04744, EC 4.2.1.17). Catalysed by 3-hydroxyacyl-CoA dehydrogenase / enoyl-CoA hydratase / 3-hydroxybutyryl-CoA epimerase: L21SP2_2377.
15. (S)-Hydroxydecanoyl-CoA <=> 3-Oxodecanoyl-CoA. Reaction R04743. No gene is listed for this step.
16. 3-Oxodecanoyl-CoA <=> Octanoyl-CoA + Acetyl-CoA. Octanoyl-CoA + Acetyl-CoA <=> CoA + 3-Oxodecanoyl-CoA (R03778, EC 2.3.1.16). Catalysed by acetyl-CoA acyltransferase: L21SP2_2376.
17. Octanoyl-CoA => trans-Oct-2-enoyl-CoA. Reaction R03777. No gene is listed for this step.
18. trans-Oct-2-enoyl-CoA <=> (S)-3-Hydroxyoctanoyl-CoA. (S)-3-Hydroxyoctanoyl-CoA <=> trans-Oct-2-enoyl-CoA + H2O (R04746, EC 4.2.1.17). Catalysed by 3-hydroxyacyl-CoA dehydrogenase / enoyl-CoA hydratase / 3-hydroxybutyryl-CoA epimerase: L21SP2_2377.
19. (S)-3-Hydroxyoctanoyl-CoA <=> 3-Oxooctanoyl-CoA. (S)-3-Hydroxyoctanoyl-CoA + NAD+ <=> 3-Oxooctanoyl-CoA + NADH + H+ (R04745, EC 1.1.1.35). Catalysed by 3-hydroxyacyl-CoA dehydrogenase / enoyl-CoA hydratase / 3-hydroxybutyryl-CoA epimerase: L21SP2_2377.
20. 3-Oxooctanoyl-CoA <=> Hexanoyl-CoA + Acetyl-CoA. Hexanoyl-CoA + Acetyl-CoA <=> CoA + 3-Oxooctanoyl-CoA (R04747, EC 2.3.1.16). Catalysed by acetyl-CoA acyltransferase: L21SP2_2376.
21. Hexanoyl-CoA => trans-Hex-2-enoyl-CoA. Reaction R04751. No gene is listed for this step.
22. trans-Hex-2-enoyl-CoA <=> (S)-Hydroxyhexanoyl-CoA. (S)-Hydroxyhexanoyl-CoA <=> trans-Hex-2-enoyl-CoA + H2O (R04749, EC 4.2.1.17). Catalysed by 3-hydroxyacyl-CoA dehydrogenase / enoyl-CoA hydratase / 3-hydroxybutyryl-CoA epimerase: L21SP2_2377.
23. (S)-Hydroxyhexanoyl-CoA <=> 3-Oxohexanoyl-CoA. (S)-Hydroxyhexanoyl-CoA + NAD+ <=> 3-Oxohexanoyl-CoA + NADH + H+ (R04748, EC 1.1.1.35). Catalysed by 3-hydroxyacyl-CoA dehydrogenase / enoyl-CoA hydratase / 3-hydroxybutyryl-CoA epimerase: L21SP2_2377.
24. 3-Oxohexanoyl-CoA <=> Butanoyl-CoA + Acetyl-CoA. Acetyl-CoA + Butanoyl-CoA <=> CoA + 3-Oxohexanoyl-CoA (R01177, EC 2.3.1.16, 2.3.1.9). Catalysed by acetyl-CoA C-acetyltransferase: L21SP2_1976, L21SP2_3014; acetyl-CoA acyltransferase: L21SP2_2376.
25. Butanoyl-CoA <=> Crotonoyl-CoA. Reaction R01175. No gene is listed for this step.
26. Crotonoyl-CoA <=> (S)-3-Hydroxybutanoyl-CoA. (S)-3-Hydroxybutanoyl-CoA <=> Crotonoyl-CoA + H2O (R03026, EC 4.2.1.17). Catalysed by 3-hydroxyacyl-CoA dehydrogenase / enoyl-CoA hydratase / 3-hydroxybutyryl-CoA epimerase: L21SP2_2377.
27. (S)-3-Hydroxybutanoyl-CoA <=> Acetoacetyl-CoA. (S)-3-Hydroxybutanoyl-CoA + NAD+ <=> Acetoacetyl-CoA + NADH + H+ (R01975, EC 1.1.1.35). Catalysed by 3-hydroxyacyl-CoA dehydrogenase / enoyl-CoA hydratase / 3-hydroxybutyryl-CoA epimerase: L21SP2_2377.
28. Acetoacetyl-CoA <=> Acetyl-CoA. 2 Acetyl-CoA <=> CoA + Acetoacetyl-CoA (R00238, EC 2.3.1.16, 2.3.1.9). Catalysed by acetyl-CoA C-acetyltransferase: L21SP2_1976, L21SP2_3014; acetyl-CoA acyltransferase: L21SP2_2376.

Further reactions
Hexadecanoic acid => Palmitoyl-CoA. ATP + Hexadecanoic acid + CoA <=> AMP + Palmitoyl-CoA + Diphosphate (R01280, EC 6.2.1.3). Catalysed by long-chain-fatty-acid---CoA ligase: L21SP2_2332, L21SP2_2375, L21SP2_2469, L21SP2_2790, L21SP2_3031, L21SP2_3345.
Hexadecanoyl-[acp] => 3-Oxostearoyl-[acp]. Hexadecanoyl-[acp] + Malonyl-[acyl-carrier protein] <=> 3-Oxostearoyl-[acp] + Acyl-carrier protein + CO2 (R07762, EC 2.3.1.179, 2.3.1.41). Catalysed by 3-oxoacyl-[acyl-carrier-protein] synthase I: L21SP2_0414; 3-oxoacyl-[acyl-carrier-protein] synthase II: L21SP2_0155, L21SP2_0425, L21SP2_2898.
3-Oxostearoyl-[acp] => (3R)-3-Hydroxyoctadecanoyl-[acyl-carrier protein]. 3-Oxostearoyl-[acp] + NADPH + H+ <=> (3R)-3-Hydroxyoctadecanoyl-[acyl-carrier protein] + NADP+ (R07763, EC 1.1.1.100). Catalysed by 3-oxoacyl-[acyl-carrier protein] reductase: L21SP2_0154, L21SP2_0415, L21SP2_1974.
(3R)-3-Hydroxyoctadecanoyl-[acyl-carrier protein] => (2E)-Octadecenoyl-[acp]. (3R)-3-Hydroxyoctadecanoyl-[acyl-carrier protein] <=> (2E)-Octadecenoyl-[acp] + H2O (R07764, EC 2.3.1.-, 4.2.1.-). Catalysed by 3-hydroxyacyl-[acyl-carrier-protein] dehydratase: L21SP2_0422, L21SP2_1110.

Modules complete in this genome
beta-Oxidation, acyl-CoA synthesis (M00086)
Fatty acid biosynthesis, initiation (M00082)
Fatty acid biosynthesis, elongation (M00083)
